Galactose metabolism in Symbiobacterium thermophilum (strain T / IAM 14863)
Subsystem of Path2Models BMID000000140918, a genome-scale metabolic model of Symbiobacterium thermophilum (strain T / IAM 14863). It holds 12 reactions and 25 genes.
The model assigns no subsystems; reactions are grouped by the KEGG pathway of their KEGG reaction, so a group may be only a fragment of its pathway. Arrows are two-way because the pipeline did not curate directions.

1. alpha-D-Glucose 1-phosphate 1,6-phosphomutase (MNXR34277_i), EC 5.4.2.10, 5.4.2.2, 5.4.2.5, 5.4.2.6, 5.4.2.8
   alpha-D-glucose 6-phosphate(2-) <=> alpha-D-glucose 1-phosphate(2-)  (intracellular)
   Genes: STH1118 or STH2734 or MetaCyc_GJMM_210_MONOMER or MetaCyc_GJMM_2818_MONOMER

2. UTP:alpha-D-glucose-1-phosphate uridylyltransferase (MNXR37123_i), EC 2.7.7.9
   H(+) + diphosphate(3-) + UDP-D-glucose(2-) <=> H(+) + UTP (3-) + alpha-D-glucose 1-phosphate(2-)  (intracellular)
   Genes: STH2713 or MetaCyc_GJMM_2797_MONOMER

3. UTP:D-Tagatose 6-phosphate 1-phosphotransferase (MNXR59464_i), EC 2.7.1.11
   2 H(+) + D-tagatose 1,6-bisphosphate + UDP <=> UTP (3-) + D-tagatofuranose 6-phosphate(2-)  (intracellular)
   Genes: STH837 or STH1246

4. ATP:D-tagatose-6-phosphate 1-phosphotransferase (MNXR4173_i), EC 2.7.1.11, 2.7.1.144, 2.7.1.145, 2.7.1.56
   H(+) + D-tagatose 1,6-bisphosphate + ADP <=> ATP + D-tagatofuranose 6-phosphate(2-)  (intracellular)
   Genes: STH1246 or STH837 or MetaCyc_GJMM_1315_MONOMER

5. CTP:D-Tagatose 6-phosphate 1-phosphotransferase (MNXR59463_i), EC 2.7.1.11
   2 H(+) + D-tagatose 1,6-bisphosphate + CDP <=> CTP(3-) + D-tagatofuranose 6-phosphate(2-)  (intracellular)
   Genes: STH837 or STH1246

6. ITP:D-Tagatose 6-phosphate 1-phosphotransferase (MNXR59465_i), EC 2.7.1.11
   2 H(+) + D-tagatose 1,6-bisphosphate + IDP <=> ITP(3-) + D-tagatofuranose 6-phosphate(2-)  (intracellular)
   Genes: STH837 or STH1246

7. ATP:alpha-D-glucose 6-phosphotransferase (MNXR14890_i), EC 2.7.1.1, 2.7.1.2
   H(+) + alpha-D-glucose 6-phosphate(2-) + ADP <=> ATP + alpha-D-glucose  (intracellular)
   Genes: STH602

8. alpha-D-Glucose 6-phosphate phosphohydrolase (MNXR14892_i), EC 3.1.3.9
   H2O + alpha-D-glucose 6-phosphate(2-) <=> phosphate + alpha-D-glucose  (intracellular)
   Genes: STH602

9. UDP-glucose 4-epimerase (MNXR55998_i), EC 5.1.3.2
   UDP-D-glucose(2-) <=> UDP-alpha-D-galactose  (intracellular)
   Genes: STH1370 or STH2711 or STH2715 or MetaCyc_GJMM_840_MONOMER or MetaCyc_GJMM_1438_MONOMER or MetaCyc_GJMM_1439_MONOMER or MetaCyc_GJMM_2795_MONOMER or MetaCyc_GJMM_2799_MONOMER

10. Protein-N(pai)-phosphohistidine:N-Acetyl-D-galactosamine N(pai)-phosphotransferase (MNXR60756_i), EC 2.7.1.69
   2 H(+) + Protein histidine + N-acetyl-D-galactosamine 6-phosphate <=> N-acetyl-D-galactosamine + Protein N(pi)-phospho-L-histidine  (intracellular)
   Genes: STH1247 or STH1248 or STH1249 or STH1251

11. Protein-N(pai)-phosphohistidine:D-Galactosamine N(pai)-phosphotransferase (MNXR60757_i), EC 2.7.1.69
   2 H(+) + D-galactosamine 6-phosphate + Protein histidine <=> Protein N(pi)-phospho-L-histidine + D-Chondrosamine  (intracellular)
   Genes: STH1251

12. N-acetyl-D-galactosamine 6-phosphate amidohydrolase (MNXR59797_i), EC 3.5.1.25
   H2O + N-acetyl-D-galactosamine 6-phosphate <=> acetate + D-galactosamine 6-phosphate  (intracellular)
   Genes: MetaCyc_GJMM_649_MONOMER or MetaCyc_GJMM_1349_MONOMER or MetaCyc_GJMM_2007_MONOMER